# Metabolic pathways - Saprolegnia parasitica (part 2 of 8)
KEGG pathway spar01100
Organism: Saprolegnia parasitica (Eukaryotes > Protists > Stramenopiles > Oomycetes)
Genes are placed on KEGG's reference pathway by orthology. The organism may not use every step.

[Citrate cycle (TCA cycle, Krebs cycle) (module M00009, complete in this genome)]
Step 8: Succinate <=> Fumarate. Quinone + Succinate <=> Hydroquinone + Fumarate (R02164, EC 1.3.5.1). Catalysed by succinate dehydrogenase (ubiquinone) flavoprotein subunit: SPRG_13201; succinate dehydrogenase (ubiquinone) iron-sulfur subunit: SPRG_14325; succinate dehydrogenase (ubiquinone) cytochrome b560 subunit: SPRG_11501; succinate dehydrogenase (ubiquinone) membrane anchor subunit: SPRG_04463.
Step 9: Fumarate <=> (S)-Malate. (S)-Malate <=> Fumarate + H2O (R01082, EC 4.2.1.2). Catalysed by fumarate hydratase, class II: SPRG_08452.
Step 10: (S)-Malate <=> Oxaloacetate. (S)-Malate + NAD+ <=> Oxaloacetate + NADH + H+ (R00342, EC 1.1.1.37). Catalysed by malate dehydrogenase: SPRG_09101; malate dehydrogenase: SPRG_12496.

[Pentose phosphate pathway (Pentose phosphate cycle) (module M00004, complete in this genome)]
Step 1: beta-D-Glucose 6-phosphate <=> D-Glucono-1,5-lactone 6-phosphate. beta-D-Glucose 6-phosphate + NADP+ <=> D-Glucono-1,5-lactone 6-phosphate + NADPH + H+ (R02736, EC 1.1.1.363, 1.1.1.49). Catalysed by glucose-6-phosphate 1-dehydrogenase: SPRG_05266, SPRG_12421. Alternatively: beta-D-Glucose 6-phosphate + NAD+ <=> D-Glucono-1,5-lactone 6-phosphate + NADH + H+ (R10907, EC 1.1.1.363). Catalysed by glucose-6-phosphate 1-dehydrogenase: SPRG_05266, SPRG_12421.
Step 2: D-Glucono-1,5-lactone 6-phosphate <=> 6-Phospho-D-gluconate. D-Glucono-1,5-lactone 6-phosphate + H2O <=> 6-Phospho-D-gluconate (R02035, EC 3.1.1.31). Catalysed by 6-phosphogluconolactonase: SPRG_06955.
Step 3: 6-Phospho-D-gluconate <=> D-Ribulose 5-phosphate. 6-Phospho-D-gluconate + NADP+ <=> D-Ribulose 5-phosphate + CO2 + NADPH + H+ (R01528, EC 1.1.1.44). Catalysed by 6-phosphogluconate dehydrogenase: SPRG_08563. Alternatively: 6-Phospho-D-gluconate + NAD+ <=> D-Ribulose 5-phosphate + CO2 + NADH + H+ (R10221, EC 1.1.1.343). Catalysed by 6-phosphogluconate dehydrogenase: SPRG_08563.
Step 4: D-Ribulose 5-phosphate <=> D-Xylulose 5-phosphate (R01529, EC 5.1.3.1). Catalysed by ribulose-phosphate 3-epimerase: SPRG_10167.
Step 5: From the product of step 3: D-Ribulose 5-phosphate <=> D-Ribose 5-phosphate. D-Ribose 5-phosphate <=> D-Ribulose 5-phosphate (R01056, EC 5.3.1.6). Catalysed by ribose 5-phosphate isomerase A: SPRG_13577.
Step 6: D-Ribose 5-phosphate + D-Xylulose 5-phosphate <=> Sedoheptulose 7-phosphate + D-Glyceraldehyde 3-phosphate. Sedoheptulose 7-phosphate + D-Glyceraldehyde 3-phosphate <=> D-Ribose 5-phosphate + D-Xylulose 5-phosphate (R01641, EC 2.2.1.1). Catalysed by transketolase: SPRG_09788, SPRG_20854.
Step 7: Sedoheptulose 7-phosphate + D-Glyceraldehyde 3-phosphate <=> D-Erythrose 4-phosphate + D-Fructose 6-phosphate (R08575, EC 2.2.1.2). Catalysed by transaldolase: SPRG_00475.
Step 8: D-Erythrose 4-phosphate + D-Xylulose 5-phosphate <=> D-Fructose 6-phosphate + D-Glyceraldehyde 3-phosphate. D-Fructose 6-phosphate + D-Glyceraldehyde 3-phosphate <=> D-Erythrose 4-phosphate + D-Xylulose 5-phosphate (R01067, EC 2.2.1.1). Catalysed by transketolase: SPRG_09788, SPRG_20854.
Step 9: D-Fructose 6-phosphate <=> alpha-D-Glucose 6-phosphate. alpha-D-Glucose 6-phosphate <=> D-Fructose 6-phosphate (R13199, EC 5.3.1.9). Catalysed by glucose-6-phosphate isomerase: SPRG_04789.
Step 10: alpha-D-Glucose 6-phosphate <=> beta-D-Glucose 6-phosphate (R02739, EC 5.1.3.15, 5.3.1.9). Catalysed by glucose-6-phosphate 1-epimerase: SPRG_07303; glucose-6-phosphate isomerase: SPRG_04789.

[Glycolysis (Embden-Meyerhof pathway), glucose => pyruvate (module M00001, complete in this genome)]
Step 1: alpha-D-Glucose <=> alpha-D-Glucose 6-phosphate. ATP + alpha-D-Glucose <=> ADP + alpha-D-Glucose 6-phosphate (R01786, EC 2.7.1.2). Catalysed by glucokinase: SPRG_04115. Alternatively: alpha-D-Glucose + ADP <=> alpha-D-Glucose 6-phosphate + AMP (R09085, EC 2.7.1.147). Catalysed by ADP-dependent glucokinase: SPRG_15821.
Step 2: alpha-D-Glucose 6-phosphate <=> D-Fructose 6-phosphate. Reaction R13199 (SPRG_04789), as in step 9 of module M00004.
Step 3: D-Fructose 6-phosphate <=> D-Fructose 1,6-bisphosphate. ATP + D-Fructose 6-phosphate <=> ADP + D-Fructose 1,6-bisphosphate (R00756, EC 2.7.1.11). Catalysed by 6-phosphofructokinase 1: SPRG_06576.
Step 4: D-Fructose 1,6-bisphosphate <=> Glycerone phosphate + D-Glyceraldehyde 3-phosphate (R01068, EC 4.1.2.13). Catalysed by fructose-bisphosphate aldolase, class II: SPRG_00644.
Step 5: Glycerone phosphate <=> D-Glyceraldehyde 3-phosphate. D-Glyceraldehyde 3-phosphate <=> Glycerone phosphate (R01015, EC 5.3.1.1). Catalysed by triosephosphate isomerase (TIM): SPRG_14102.
Step 6: D-Glyceraldehyde 3-phosphate <=> 3-Phospho-D-glyceroyl phosphate. D-Glyceraldehyde 3-phosphate + Orthophosphate + NAD+ <=> 3-Phospho-D-glyceroyl phosphate + NADH + H+ (R01061, EC 1.2.1.12). Catalysed by glyceraldehyde 3-phosphate dehydrogenase (phosphorylating): SPRG_00090, SPRG_15410, SPRG_19528.
Step 7: 3-Phospho-D-glyceroyl phosphate <=> 3-Phospho-D-glycerate. ATP + 3-Phospho-D-glycerate <=> ADP + 3-Phospho-D-glyceroyl phosphate (R01512, EC 2.7.2.3). Catalysed by phosphoglycerate kinase: SPRG_06238, SPRG_09840.
Step 8: 3-Phospho-D-glycerate <=> 2-Phospho-D-glycerate. 2-Phospho-D-glycerate <=> 3-Phospho-D-glycerate (R01518, EC 5.4.2.11). Catalysed by 2,3-bisphosphoglycerate-dependent phosphoglycerate mutase: SPRG_00413, SPRG_04572, SPRG_12521.
Step 9: 2-Phospho-D-glycerate <=> Phosphoenolpyruvate. 2-Phospho-D-glycerate <=> Phosphoenolpyruvate + H2O (R00658, EC 4.2.1.11). Catalysed by enolase 1/2/3: SPRG_02328, SPRG_02908, SPRG_13723.
Step 10: Phosphoenolpyruvate <=> Pyruvate. ATP + Pyruvate <=> ADP + Phosphoenolpyruvate (R00200, EC 2.7.1.40). Catalysed by pyruvate kinase: SPRG_03946, SPRG_12502, SPRG_13400.

[Tetrahydrofolate biosynthesis, mediated by PTPS, GTP => THF (module M00841, complete in this genome)]
Step 1: GTP <=> Formamidopyrimidine nucleoside triphosphate. GTP + H2O <=> Formamidopyrimidine nucleoside triphosphate (R00428, EC 3.5.4.16). Catalysed by GTP cyclohydrolase IA: SPRG_07033.
Step 2: Formamidopyrimidine nucleoside triphosphate <=> 2,5-Diaminopyrimidine nucleoside triphosphate. Formamidopyrimidine nucleoside triphosphate + H2O <=> 2,5-Diaminopyrimidine nucleoside triphosphate + Formate (R05046, EC 3.5.4.16). Catalysed by GTP cyclohydrolase IA: SPRG_07033.
Step 3: 2,5-Diaminopyrimidine nucleoside triphosphate <=> 2,5-Diamino-6-(5'-triphosphoryl-3',4'-trihydroxy-2'-oxopentyl)-amino-4-oxopyrimidine (R05048, EC 3.5.4.16). Catalysed by GTP cyclohydrolase IA: SPRG_07033.
Step 4: 2,5-Diamino-6-(5'-triphosphoryl-3',4'-trihydroxy-2'-oxopentyl)-amino-4-oxopyrimidine <=> 7,8-Dihydroneopterin 3'-triphosphate. 7,8-Dihydroneopterin 3'-triphosphate + H2O <=> 2,5-Diamino-6-(5'-triphosphoryl-3',4'-trihydroxy-2'-oxopentyl)-amino-4-oxopyrimidine (R04639, EC 3.5.4.16). Catalysed by GTP cyclohydrolase IA: SPRG_07033.
Step 5: 7,8-Dihydroneopterin 3'-triphosphate <=> 6-(Hydroxymethyl)-7,8-dihydropterin. 7,8-Dihydroneopterin 3'-triphosphate <=> 6-(Hydroxymethyl)-7,8-dihydropterin + Glycolaldehyde triphosphate (R11719, EC 4.1.2.60). Catalysed by dihydroneopterin triphosphate aldolase (PTPS-III) / 6-pyruvoyltetrahydropterin synthase: SPRG_04534.
Step 6: 6-(Hydroxymethyl)-7,8-dihydropterin <=> 6-Hydroxymethyl-7,8-dihydropterin diphosphate. ATP + 6-(Hydroxymethyl)-7,8-dihydropterin <=> AMP + 6-Hydroxymethyl-7,8-dihydropterin diphosphate (R03503, EC 2.7.6.3). Catalysed by 2-amino-4-hydroxy-6-hydroxymethyldihydropteridine diphosphokinase / dihydropteroate synthase: SPRG_19504.
Step 7: 6-Hydroxymethyl-7,8-dihydropterin diphosphate <=> Dihydropteroate. 6-Hydroxymethyl-7,8-dihydropterin diphosphate + 4-Aminobenzoate <=> Diphosphate + Dihydropteroate (R03067, EC 2.5.1.15). Catalysed by 2-amino-4-hydroxy-6-hydroxymethyldihydropteridine diphosphokinase / dihydropteroate synthase: SPRG_19504.
* Alternative to steps 6-7: 6-(Hydroxymethyl)-7,8-dihydropterin <=> Dihydropteroate. 6-(Hydroxymethyl)-7,8-dihydropterin + 4-Aminobenzoate <=> Dihydropteroate + H2O (R03066, EC 2.5.1.15). Catalysed by 2-amino-4-hydroxy-6-hydroxymethyldihydropteridine diphosphokinase / dihydropteroate synthase: SPRG_19504.
Step 8: Dihydropteroate <=> Dihydrofolate. ATP + Dihydropteroate + L-Glutamate <=> ADP + Orthophosphate + Dihydrofolate (R02237, EC 6.3.2.12, 6.3.2.17). Catalysed by folylpolyglutamate synthase: SPRG_19385; dihydrofolate synthase / folylpolyglutamate synthase: SPRG_02599.
Step 9: Dihydrofolate <=> Tetrahydrofolate. Tetrahydrofolate + NAD+ <=> Dihydrofolate + NADH + H+ (R00936, EC 1.5.1.3). Catalysed by dihydrofolate reductase / thymidylate synthase: SPRG_06761. Alternatively: Tetrahydrofolate + NADP+ <=> Dihydrofolate + NADPH + H+ (R00939, EC 1.5.1.3). Catalysed by dihydrofolate reductase / thymidylate synthase: SPRG_06761.

[Lysine degradation, lysine => saccharopine => acetoacetyl-CoA (module M00032, complete in this genome)]
Step 1: L-Lysine <=> N6-(L-1,3-Dicarboxypropyl)-L-lysine. N6-(L-1,3-Dicarboxypropyl)-L-lysine + NADP+ + H2O <=> L-Lysine + 2-Oxoglutarate + NADPH + H+ (R00716, EC 1.5.1.8). Catalysed by alpha-aminoadipic semialdehyde synthase: SPRG_16261.
Step 2: N6-(L-1,3-Dicarboxypropyl)-L-lysine <=> L-2-Aminoadipate 6-semialdehyde. N6-(L-1,3-Dicarboxypropyl)-L-lysine + NAD+ + H2O <=> L-Glutamate + L-2-Aminoadipate 6-semialdehyde + NADH + H+ (R02313, EC 1.5.1.9). Catalysed by alpha-aminoadipic semialdehyde synthase: SPRG_16261.
Step 3: L-2-Aminoadipate 6-semialdehyde <=> L-2-Aminoadipate. L-2-Aminoadipate 6-semialdehyde + NAD+ + H2O <=> L-2-Aminoadipate + NADH + H+ (R03102, EC 1.2.1.31). Catalysed by aldehyde dehydrogenase family 7 member A1: SPRG_06143. Alternatively: L-2-Aminoadipate 6-semialdehyde + NADP+ + H2O <=> L-2-Aminoadipate + NADPH + H+ (R03103, EC 1.2.1.31). Catalysed by aldehyde dehydrogenase family 7 member A1: SPRG_06143.
Step 4: L-2-Aminoadipate <=> 2-Oxoadipate. L-2-Aminoadipate + 2-Oxoglutarate <=> 2-Oxoadipate + L-Glutamate (R01939, EC 2.6.1.39). Catalysed by kynurenine/2-aminoadipate aminotransferase: SPRG_07237.
Step 5: 2-Oxoadipate + Enzyme N6-(lipoyl)lysine => [Dihydrolipoyllysine-residue succinyltransferase] S-glutaryldihydrolipoyllysine. 2-Oxoadipate + Enzyme N6-(lipoyl)lysine <=> [Dihydrolipoyllysine-residue succinyltransferase] S-glutaryldihydrolipoyllysine + CO2 (R01940, EC 1.2.4.-). Catalysed by 2-oxoadipate dehydrogenase E1 component: SPRG_03427. Alternatively: 2-Oxoadipate + Thiamin diphosphate <=> 4-Carboxy-1-hydroxybutyryl-ThPP + CO2 (R13166, EC 1.2.4.-). Catalysed by 2-oxoadipate dehydrogenase E1 component: SPRG_03427. Then: 4-Carboxy-1-hydroxybutyryl-ThPP + Enzyme N6-(lipoyl)lysine <=> [Dihydrolipoyllysine-residue succinyltransferase] S-glutaryldihydrolipoyllysine + Thiamin diphosphate (R13167, EC 1.2.4.-). Catalysed by 2-oxoadipate dehydrogenase E1 component: SPRG_03427.
Step 6: [Dihydrolipoyllysine-residue succinyltransferase] S-glutaryldihydrolipoyllysine => Glutaryl-CoA. Glutaryl-CoA + Enzyme N6-(dihydrolipoyl)lysine <=> CoA + [Dihydrolipoyllysine-residue succinyltransferase] S-glutaryldihydrolipoyllysine (R02571, EC 2.3.1.61). Catalysed by 2-oxoglutarate dehydrogenase E2 component (dihydrolipoamide succinyltransferase): SPRG_03871, SPRG_04527.
* Alternative to steps 5-6: 2-Oxoadipate <=> Glutaryl-CoA. 2-Oxoadipate + CoA + NAD+ <=> Glutaryl-CoA + CO2 + NADH + H+ (R01933, EC 1.2.1.-). Catalysed by dihydrolipoyl dehydrogenase: SPRG_09825; 2-oxoglutarate dehydrogenase E2 component (dihydrolipoamide succinyltransferase): SPRG_03871, SPRG_04527; 2-oxoadipate dehydrogenase E1 component: SPRG_03427.
Step 7: New starting compound: Enzyme N6-(dihydrolipoyl)lysine <=> Enzyme N6-(lipoyl)lysine. Reaction R07618 (SPRG_09825), as in step 6 of module M00009.
Step 8: From the product of step 6: Glutaryl-CoA <=> Crotonoyl-CoA. Glutaryl-CoA + Electron-transferring flavoprotein <=> Crotonoyl-CoA + Reduced electron-transferring flavoprotein + CO2 (R02488, EC 1.3.8.6). Catalysed by glutaryl-CoA dehydrogenase: SPRG_11329.
Step 9: Crotonoyl-CoA <=> (S)-3-Hydroxybutanoyl-CoA. Reaction R03026 (SPRG_06729, SPRG_06557), as in step 26 of module M00087.
Step 10: (S)-3-Hydroxybutanoyl-CoA <=> Acetoacetyl-CoA. Reaction R01975 (SPRG_01616), as in step 27 of module M00087.

[Methionine biosynthesis, aspartate => homoserine => methionine (module M00017, complete in this genome)]
Step 1: L-Aspartate <=> 4-Phospho-L-aspartate. ATP + L-Aspartate <=> ADP + 4-Phospho-L-aspartate (R00480, EC 2.7.2.4). Catalysed by bifunctional aspartokinase / homoserine dehydrogenase 1: SPRG_08871.
Step 2: 4-Phospho-L-aspartate <=> L-Aspartate 4-semialdehyde. L-Aspartate 4-semialdehyde + Orthophosphate + NADP+ <=> 4-Phospho-L-aspartate + NADPH + H+ (R02291, EC 1.2.1.11). Catalysed by aspartate-semialdehyde dehydrogenase: SPRG_08341.
Step 3: L-Aspartate 4-semialdehyde <=> L-Homoserine. L-Homoserine + NAD+ <=> L-Aspartate 4-semialdehyde + NADH + H+ (R01773, EC 1.1.1.3). Catalysed by homoserine dehydrogenase: SPRG_18671; bifunctional aspartokinase / homoserine dehydrogenase 1: SPRG_08871. Alternatively: L-Homoserine + NADP+ <=> L-Aspartate 4-semialdehyde + NADPH + H+ (R01775, EC 1.1.1.3). Catalysed by homoserine dehydrogenase: SPRG_18671; bifunctional aspartokinase / homoserine dehydrogenase 1: SPRG_08871.
Step 4: L-Homoserine <=> O-Succinyl-L-homoserine. Succinyl-CoA + L-Homoserine <=> CoA + O-Succinyl-L-homoserine (R01777, EC 2.3.1.46). Catalysed by homoserine O-acetyltransferase/O-succinyltransferase: SPRG_06652, SPRG_18377.
Step 5: O-Succinyl-L-homoserine <=> L-Cystathionine. O-Succinyl-L-homoserine + L-Cysteine <=> L-Cystathionine + Succinate (R03260, EC 2.5.1.48). Catalysed by cystathionine gamma-synthase: SPRG_01022.
Step 6: From the product of step 3: L-Homoserine <=> O-Phospho-L-homoserine. ATP + L-Homoserine <=> ADP + O-Phospho-L-homoserine (R01771, EC 2.7.1.39). Catalysed by homoserine kinase: SPRG_00539.
Step 7: O-Phospho-L-homoserine <=> L-Cystathionine. Reaction R13363. No gene is listed for this step.
Step 8: L-Cystathionine <=> L-Homocysteine. L-Cystathionine + H2O <=> L-Homocysteine + Ammonia + Pyruvate (R01286, EC 4.4.1.13). Catalysed by kynurenine---oxoglutarate transaminase / cysteine-S-conjugate beta-lyase / glutamine---phenylpyruvate transaminase: SPRG_06585; cysteine-S-conjugate beta-lyase: SPRG_06475.
Step 9: L-Homocysteine <=> L-Methionine. 5-Methyltetrahydrofolate + L-Homocysteine <=> Tetrahydrofolate + L-Methionine (R00946, EC 2.1.1.13). Catalysed by 5-methyltetrahydrofolate--homocysteine methyltransferase: SPRG_02541. Alternatively: 5-Methyltetrahydropteroyltri-L-glutamate + L-Homocysteine <=> Tetrahydropteroyltri-L-glutamate + L-Methionine (R04405, EC 2.1.1.14). Catalysed by 5-methyltetrahydropteroyltriglutamate--homocysteine methyltransferase: SPRG_07349.

[Adenine ribonucleotide degradation, AMP => Urate (module M00958, complete in this genome)]
Step 1: AMP <=> IMP. AMP + H2O <=> IMP + Ammonia (R00181, EC 3.5.4.6). Catalysed by AMP deaminase: SPRG_02987.
Step 2: IMP <=> Inosine. IMP + H2O <=> Inosine + Orthophosphate (R01126, EC 3.1.3.5, 3.1.3.99, 3.1.3.-). Catalysed by 5'-nucleotidase: SPRG_10539, SPRG_19993; IMP and pyridine-specific 5'-nucleotidase: SPRG_11168, SPRG_14401.
Step 3: From the substrate of step 1: AMP <=> Adenosine. AMP + H2O <=> Adenosine + Orthophosphate (R00183, EC 3.1.3.5). Catalysed by 5'-nucleotidase: SPRG_10539, SPRG_19993.
Step 4: Adenosine <=> Inosine. Reaction R01560. No gene is listed for this step.
Step 5: Inosine <=> Hypoxanthine. Inosine + Orthophosphate <=> Hypoxanthine + alpha-D-Ribose 1-phosphate (R01863, EC 2.4.2.1). Catalysed by purine-nucleoside phosphorylase: SPRG_05714.
Step 6: Hypoxanthine <=> Xanthine. Hypoxanthine + NAD+ + H2O <=> Xanthine + NADH + H+ (R01768, EC 1.17.1.4). Catalysed by xanthine dehydrogenase/oxidase: SPRG_01095, SPRG_14003. Alternatively: Hypoxanthine + Oxygen + H2O <=> Xanthine + Hydrogen peroxide (R01769, EC 1.17.3.2). Catalysed by xanthine dehydrogenase/oxidase: SPRG_01095, SPRG_14003.
Step 7: Xanthine <=> Urate. Xanthine + NAD+ + H2O <=> Urate + NADH + H+ (R02103, EC 1.17.1.4). Catalysed by xanthine dehydrogenase/oxidase: SPRG_01095, SPRG_14003. Alternatively: Xanthine + H2O + Oxygen <=> Urate + Hydrogen peroxide (R02107, EC 1.17.3.2). Catalysed by xanthine dehydrogenase/oxidase: SPRG_01095, SPRG_14003.

[Shikimate pathway, phosphoenolpyruvate + erythrose-4P => chorismate (module M00022, complete in this genome)]
Step 1: Phosphoenolpyruvate + D-Erythrose 4-phosphate <=> 2-Dehydro-3-deoxy-D-arabino-heptonate 7-phosphate. Phosphoenolpyruvate + D-Erythrose 4-phosphate + H2O <=> 2-Dehydro-3-deoxy-D-arabino-heptonate 7-phosphate + Orthophosphate (R01826, EC 2.5.1.54). Catalysed by 3-deoxy-7-phosphoheptulonate synthase: SPRG_00707, SPRG_01630, SPRG_17560.
Step 2: 2-Dehydro-3-deoxy-D-arabino-heptonate 7-phosphate <=> 3-Dehydroquinate. 2-Dehydro-3-deoxy-D-arabino-heptonate 7-phosphate <=> 3-Dehydroquinate + Orthophosphate (R03083, EC 4.2.3.4). Catalysed by pentafunctional AROM polypeptide: SPRG_08112.
Step 3: 3-Dehydroquinate <=> 3-Dehydroshikimate. 3-Dehydroquinate <=> 3-Dehydroshikimate + H2O (R03084, EC 4.2.1.10). Catalysed by pentafunctional AROM polypeptide: SPRG_08112.
Step 4: 3-Dehydroshikimate <=> Shikimate. Shikimate + NADP+ <=> 3-Dehydroshikimate + NADPH + H+ (R02413, EC 1.1.1.25). Catalysed by pentafunctional AROM polypeptide: SPRG_08112.
Step 5: Shikimate <=> Shikimate 3-phosphate. ATP + Shikimate <=> ADP + Shikimate 3-phosphate (R02412, EC 2.7.1.71). Catalysed by pentafunctional AROM polypeptide: SPRG_08112.
Step 6: Shikimate 3-phosphate <=> 5-O-(1-Carboxyvinyl)-3-phosphoshikimate. Phosphoenolpyruvate + Shikimate 3-phosphate <=> Orthophosphate + 5-O-(1-Carboxyvinyl)-3-phosphoshikimate (R03460, EC 2.5.1.19). Catalysed by pentafunctional AROM polypeptide: SPRG_08112.
Step 7: 5-O-(1-Carboxyvinyl)-3-phosphoshikimate <=> Chorismate. 5-O-(1-Carboxyvinyl)-3-phosphoshikimate <=> Chorismate + Orthophosphate (R01714, EC 4.2.3.5). Catalysed by chorismate synthase: SPRG_01617.

[Glyoxylate cycle (module M00012, complete in this genome)]
Step 1: Acetyl-CoA + Oxaloacetate <=> Citrate. Reaction R00351 (SPRG_13131), as in step 1 of module M00009.
Step 2: Citrate <=> cis-Aconitate. Reaction R01325 (SPRG_09816), as in step 2 of module M00009.
Step 3: cis-Aconitate <=> Isocitrate. Reaction R01900 (SPRG_09816), as in step 2 of module M00009.
Step 4: Isocitrate <=> Glyoxylate. Isocitrate <=> Succinate + Glyoxylate (R00479, EC 4.1.3.1). Catalysed by isocitrate/methylisocitrate lyase: SPRG_00344.
Step 5: Acetyl-CoA + Glyoxylate <=> (S)-Malate. (S)-Malate + CoA <=> Acetyl-CoA + H2O + Glyoxylate (R00472, EC 2.3.3.9). Catalysed by malate synthase: SPRG_02338, SPRG_07018.
Step 6: (S)-Malate <=> Oxaloacetate. Reaction R00342 (SPRG_09101, SPRG_12496), as in step 10 of module M00009.

[Urea cycle (module M00029, complete in this genome)]
Step 1: Ammonia <=> Carbamoyl phosphate. 2 ATP + Ammonia + CO2 + H2O <=> 2 ADP + Orthophosphate + Carbamoyl phosphate (R00149, EC 6.3.4.16). Catalysed by carbamoyl-phosphate synthase (ammonia): SPRG_05438.
Step 2: Carbamoyl phosphate + L-Ornithine <=> L-Citrulline. Carbamoyl phosphate + L-Ornithine <=> Orthophosphate + L-Citrulline (R01398, EC 2.1.3.3). Catalysed by ornithine carbamoyltransferase: SPRG_03863.
Step 3: L-Citrulline + L-Aspartate <=> N-(L-Arginino)succinate. ATP + L-Citrulline + L-Aspartate <=> AMP + Diphosphate + N-(L-Arginino)succinate (R01954, EC 6.3.4.5). Catalysed by argininosuccinate synthase: SPRG_02592, SPRG_19437.
Step 4: N-(L-Arginino)succinate <=> L-Arginine + Fumarate. N-(L-Arginino)succinate <=> Fumarate + L-Arginine (R01086, EC 4.3.2.1). Catalysed by argininosuccinate lyase: SPRG_06160.
Step 5: L-Arginine <=> L-Ornithine + Urea. L-Arginine + H2O <=> L-Ornithine + Urea (R00551, EC 3.5.3.1). Catalysed by arginase: SPRG_07613, SPRG_11292.

[Pyrimidine ribonucleotide biosynthesis, UMP => UDP/UTP,CDP/CTP (module M00052, complete in this genome)]
Step 1: UMP <=> UDP. ATP + UMP <=> ADP + UDP (R00158, EC 2.7.4.14). Catalysed by UMP-CMP kinase: SPRG_09728, SPRG_14657.
Step 2: UDP <=> UTP. ATP + UDP <=> ADP + UTP (R00156, EC 2.7.4.6). Catalysed by nucleoside-diphosphate kinase: SPRG_06067, SPRG_09650, SPRG_10594, SPRG_10868, SPRG_17656; adenylate/nucleoside-diphosphate kinase: SPRG_19900.
Step 3: UTP <=> CTP. ATP + UTP + Ammonia <=> ADP + Orthophosphate + CTP (R00571, EC 6.3.4.2). Catalysed by CTP synthase: SPRG_02402. Alternatively: ATP + UTP + L-Glutamine + H2O <=> ADP + Orthophosphate + CTP + L-Glutamate (R00573, EC 6.3.4.2). Catalysed by CTP synthase: SPRG_02402.
Step 4: CTP <=> CDP. ATP + CDP <=> ADP + CTP (R00570, EC 2.7.4.6). Catalysed by nucleoside-diphosphate kinase: SPRG_06067, SPRG_09650, SPRG_10594, SPRG_10868, SPRG_17656; adenylate/nucleoside-diphosphate kinase: SPRG_19900.

[Tyrosine degradation, tyrosine => homogentisate (module M00044, complete in this genome)]
Step 1: L-Tyrosine <=> 3-(4-Hydroxyphenyl)pyruvate. L-Tyrosine + 2-Oxoglutarate <=> 3-(4-Hydroxyphenyl)pyruvate + L-Glutamate (R00734, EC 2.6.1.1, 2.6.1.5, 2.6.1.9). Catalysed by tyrosine aminotransferase: SPRG_06771; histidinol-phosphate aminotransferase: SPRG_15106; aspartate aminotransferase, mitochondrial: SPRG_00710; bifunctional aspartate aminotransferase and glutamate/aspartate-prephenate aminotransferase: SPRG_20135.
Step 2: 3-(4-Hydroxyphenyl)pyruvate <=> Homogentisate. 3-(4-Hydroxyphenyl)pyruvate + Oxygen <=> Homogentisate + CO2 (R02521, EC 1.13.11.27). Catalysed by 4-hydroxyphenylpyruvate dioxygenase: SPRG_02737, SPRG_18063.
Step 3: Homogentisate <=> 4-Maleylacetoacetate. Homogentisate + Oxygen <=> 4-Maleylacetoacetate (R02519, EC 1.13.11.5). Catalysed by homogentisate 1,2-dioxygenase: SPRG_01675, SPRG_05357.
Step 4: 4-Maleylacetoacetate <=> 4-Fumarylacetoacetate (R03181, EC 5.2.1.2). Catalysed by maleylacetoacetate isomerase: SPRG_01335, SPRG_01336, SPRG_01337, SPRG_13741.
Step 5: 4-Fumarylacetoacetate <=> Acetoacetate + Fumarate. Acetoacetate + Fumarate <=> 4-Fumarylacetoacetate + H2O (R01364, EC 3.7.1.2). Catalysed by fumarylacetoacetase: SPRG_18131.

[Coenzyme A biosynthesis, pantothenate => CoA (module M00120, complete in this genome)]
Step 1: Pantothenate <=> D-4'-Phosphopantothenate. ATP + Pantothenate <=> ADP + D-4'-Phosphopantothenate (R03018, EC 2.7.1.33). Catalysed by type II pantothenate kinase: SPRG_10948, SPRG_13923.
Step 2: D-4'-Phosphopantothenate <=> (R)-4'-Phosphopantothenoyl-L-cysteine. ATP + D-4'-Phosphopantothenate + L-Cysteine <=> AMP + Diphosphate + (R)-4'-Phosphopantothenoyl-L-cysteine (R04230, EC 6.3.2.51). Catalysed by phosphopantothenate---cysteine ligase (ATP): SPRG_05012.
Step 3: (R)-4'-Phosphopantothenoyl-L-cysteine <=> Pantetheine 4'-phosphate. (R)-4'-Phosphopantothenoyl-L-cysteine <=> Pantetheine 4'-phosphate + CO2 (R03269, EC 4.1.1.36). Catalysed by phosphopantothenoylcysteine decarboxylase: SPRG_03684.
Step 4: Pantetheine 4'-phosphate <=> Dephospho-CoA. ATP + Pantetheine 4'-phosphate <=> Diphosphate + Dephospho-CoA (R03035, EC 2.7.7.3). Catalysed by pantetheine-phosphate adenylyltransferase: SPRG_03841.
Step 5: Dephospho-CoA <=> CoA. ATP + Dephospho-CoA <=> ADP + CoA (R00130, EC 2.7.1.24). Catalysed by dephospho-CoA kinase: SPRG_05092.

[Biotin biosynthesis, pimeloyl-ACP/CoA => biotin (module M00123, complete in this genome)]
Step 1: Pimeloyl-[acyl-carrier protein] <=> 8-Amino-7-oxononanoate. Pimeloyl-[acyl-carrier protein] + L-Alanine <=> 8-Amino-7-oxononanoate + Acyl-carrier protein + CO2 (R10124, EC 2.3.1.47). Catalysed by 8-amino-7-oxononanoate synthase: SPRG_02395.
Step 2: New starting compound: Pimeloyl-CoA <=> 8-Amino-7-oxononanoate. Pimeloyl-CoA + L-Alanine <=> 8-Amino-7-oxononanoate + CoA + CO2 (R03210, EC 2.3.1.47). Catalysed by 8-amino-7-oxononanoate synthase: SPRG_02395.
Step 3: 8-Amino-7-oxononanoate <=> 7,8-Diaminononanoate. S-Adenosyl-L-methionine + 8-Amino-7-oxononanoate <=> S-Adenosyl-4-methylthio-2-oxobutanoate + 7,8-Diaminononanoate (R03231, EC 2.6.1.62). Catalysed by bifunctional dethiobiotin synthetase / spermidine---8-amino-7-oxononanoate transaminase: SPRG_19814.
Step 4: 7,8-Diaminononanoate <=> Dethiobiotin. ATP + 7,8-Diaminononanoate + CO2 <=> ADP + Orthophosphate + Dethiobiotin (R03182, EC 6.3.3.3). Catalysed by bifunctional dethiobiotin synthetase / spermidine---8-amino-7-oxononanoate transaminase: SPRG_19814.
Step 5: Dethiobiotin <=> Biotin. Dethiobiotin + Sulfur donor + 2 S-Adenosyl-L-methionine + 2 e- + 2 H+ <=> Biotin + 2 L-Methionine + 2 5'-Deoxyadenosine (R01078, EC 2.8.1.6). Catalysed by biotin synthase: SPRG_04175.

[Guanine ribonucleotide degradation, GMP => Urate (module M00959, complete in this genome)]
Step 1: GMP <=> Guanosine. GMP + H2O <=> Guanosine + Orthophosphate (R01227, EC 3.1.3.5). Catalysed by 5'-nucleotidase: SPRG_10539, SPRG_19993.
Step 2: Guanosine <=> Guanine. Guanosine + Orthophosphate <=> Guanine + alpha-D-Ribose 1-phosphate (R02147, EC 2.4.2.1). Catalysed by purine-nucleoside phosphorylase: SPRG_05714.
Step 3: Guanine <=> Xanthine. Guanine + H2O <=> Xanthine + Ammonia (R01676, EC 3.5.4.3). Catalysed by guanine deaminase: SPRG_13172.
Step 4: Xanthine <=> Urate. Reaction R02103 (SPRG_01095, SPRG_14003), as in step 7 of module M00958. Alternatively: Reaction R02107 (SPRG_01095, SPRG_14003), as in step 7 of module M00958.

[Adenine ribonucleotide biosynthesis, IMP => ADP,ATP (module M00049, complete in this genome)]
Step 1: IMP <=> N6-(1,2-Dicarboxyethyl)-AMP. GTP + IMP + L-Aspartate <=> GDP + Orthophosphate + N6-(1,2-Dicarboxyethyl)-AMP (R01135, EC 6.3.4.4). Catalysed by adenylosuccinate synthase: SPRG_13184.
Step 2: N6-(1,2-Dicarboxyethyl)-AMP <=> AMP. N6-(1,2-Dicarboxyethyl)-AMP <=> Fumarate + AMP (R01083, EC 4.3.2.2). Catalysed by adenylosuccinate lyase: SPRG_00879.
Step 3: AMP <=> ADP. ATP + AMP <=> 2 ADP (R00127, EC 2.7.4.3). Catalysed by adenylate kinase: SPRG_05332, SPRG_05757, SPRG_06778, SPRG_12311, SPRG_13153, SPRG_16108; adenylate kinase: SPRG_04093; adenylate/nucleoside-diphosphate kinase: SPRG_19900.
Step 4: ADP <=> ATP. ATP + NDP <=> ADP + Nucleoside triphosphate (R00331, EC 2.7.4.6). Catalysed by nucleoside-diphosphate kinase: SPRG_06067, SPRG_09650, SPRG_10594, SPRG_10868, SPRG_17656; adenylate/nucleoside-diphosphate kinase: SPRG_19900.

[Glycine cleavage system (module M00621, complete in this genome)]
Step 1: Glycine + Lipoylprotein <=> [Protein]-S8-aminomethyldihydrolipoyllysine + CO2 (R03425, EC 1.4.4.2). Catalysed by glycine cleavage system P protein (glycine dehydrogenase): SPRG_05077.
Step 2: [Protein]-S8-aminomethyldihydrolipoyllysine + Tetrahydrofolate <=> Dihydrolipoylprotein + 5,10-Methylenetetrahydrofolate + Ammonia (R04125, EC 2.1.2.10). Catalysed by glycine cleavage system T protein (aminomethyltransferase): SPRG_08746.
Step 3: Dihydrolipoylprotein <=> Lipoylprotein. Dihydrolipoylprotein + NAD+ <=> Lipoylprotein + NADH + H+ (R03815, EC 1.8.1.4). Catalysed by dihydrolipoyl dehydrogenase: SPRG_09825.
Step 4: From the substrate of step 2: Glycine + Tetrahydrofolate <=> Ammonia + 5,10-Methylenetetrahydrofolate. Glycine + Tetrahydrofolate + NAD+ <=> 5,10-Methylenetetrahydrofolate + Ammonia + CO2 + NADH + H+ (R01221, EC 1.4.1.27). Catalysed by glycine cleavage system P protein (glycine dehydrogenase): SPRG_05077; dihydrolipoyl dehydrogenase: SPRG_09825; glycine cleavage system T protein (aminomethyltransferase): SPRG_08746; glycine cleavage system H protein: SPRG_01106.

[Fatty acid biosynthesis, initiation (module M00082, complete in this genome)]
Step 1: Acetyl-CoA <=> Malonyl-CoA. ATP + Acetyl-CoA + HCO3- <=> ADP + Orthophosphate + Malonyl-CoA (R00742, EC 6.4.1.2). Catalysed by acetyl-CoA carboxylase / biotin carboxylase 1: SPRG_03099.
Step 2: Malonyl-CoA <=> Malonyl-[acyl-carrier protein]. Malonyl-CoA + Acyl-carrier protein <=> CoA + Malonyl-[acyl-carrier protein] (R01626, EC 2.3.1.86). Catalysed by fatty acid synthase subunit beta, fungi type: SPRG_21373.
Step 3: From the substrate of step 1: Acetyl-CoA <=> Acetyl-[acyl-carrier protein]. Acetyl-CoA + Acyl-carrier protein <=> CoA + Acetyl-[acyl-carrier protein] (R01624, EC 2.3.1.86). Catalysed by fatty acid synthase subunit beta, fungi type: SPRG_21373.
Step 4: Acetyl-[acyl-carrier protein] + Malonyl-[acyl-carrier protein] <=> Acetoacetyl-[acp]. Reaction R04355 (SPRG_21373, SPRG_14783), as in step 1 of module M00083.

[Proline metabolism (module M00972, complete in this genome)]
Step 1: L-Ornithine <=> L-Glutamate 5-semialdehyde. L-Ornithine + 2-Oxoglutarate <=> L-Glutamate 5-semialdehyde + L-Glutamate (R00667, EC 2.6.1.13). Catalysed by ornithine--oxo-acid transaminase: SPRG_10490.
Step 2: L-Glutamate 5-semialdehyde <=> (S)-1-Pyrroline-5-carboxylate. L-Glutamate 5-semialdehyde <=> (S)-1-Pyrroline-5-carboxylate + H2O (R03314). Non-enzymatic.
Step 3: (S)-1-Pyrroline-5-carboxylate <=> L-Proline. L-Proline + NAD+ <=> (S)-1-Pyrroline-5-carboxylate + NADH + H+ (R01248, EC 1.5.1.2). Catalysed by pyrroline-5-carboxylate reductase: SPRG_00353. Alternatively: L-Proline + NADP+ <=> (S)-1-Pyrroline-5-carboxylate + NADPH + H+ (R01251, EC 1.5.1.2). Catalysed by pyrroline-5-carboxylate reductase: SPRG_00353.
Step 4: L-Proline <=> (S)-1-Pyrroline-5-carboxylate. L-Proline + Quinone <=> (S)-1-Pyrroline-5-carboxylate + Hydroquinone (R01253, EC 1.5.5.2). Catalysed by proline dehydrogenase: SPRG_05141.

[C10-C20 isoprenoid biosynthesis, non-plant eukaryotes (module M00367, complete in this genome)]
Step 1: Dimethylallyl diphosphate + Isopentenyl diphosphate <=> Geranyl diphosphate. Dimethylallyl diphosphate + Isopentenyl diphosphate <=> Diphosphate + Geranyl diphosphate (R01658, EC 2.5.1.1). Catalysed by farnesyl diphosphate synthase: SPRG_10991; geranylgeranyl diphosphate synthase, type III: SPRG_06894; geranyl diphosphate synthase: SPRG_06153.
Step 2: Geranyl diphosphate + Isopentenyl diphosphate <=> trans,trans-Farnesyl diphosphate. Geranyl diphosphate + Isopentenyl diphosphate <=> Diphosphate + trans,trans-Farnesyl diphosphate (R02003, EC 2.5.1.10). Catalysed by farnesyl diphosphate synthase: SPRG_10991; geranylgeranyl diphosphate synthase, type III: SPRG_06894.
Step 3: trans,trans-Farnesyl diphosphate + Isopentenyl diphosphate <=> Geranylgeranyl diphosphate. trans,trans-Farnesyl diphosphate + Isopentenyl diphosphate <=> Diphosphate + Geranylgeranyl diphosphate (R02061, EC 2.5.1.29). Catalysed by geranylgeranyl diphosphate synthase, type III: SPRG_06894.

[Inositol phosphate metabolism, Ins(1,3,4)P3 => phytate (module M00132, complete in this genome)]
Step 1: 1D-myo-Inositol 1,3,4-trisphosphate <=> 1D-myo-Inositol 1,3,4,6-tetrakisphosphate. ATP + 1D-myo-Inositol 1,3,4-trisphosphate <=> ADP + 1D-myo-Inositol 1,3,4,6-tetrakisphosphate (R03429, EC 2.7.1.159). Catalysed by inositol-1,3,4-trisphosphate 5/6-kinase: SPRG_04523.
Step 2: 1D-myo-Inositol 1,3,4,6-tetrakisphosphate <=> 1D-myo-Inositol 1,3,4,5,6-pentakisphosphate. ATP + 1D-myo-Inositol 1,3,4,6-tetrakisphosphate <=> ADP + 1D-myo-Inositol 1,3,4,5,6-pentakisphosphate (R03478, EC 2.7.1.140). Catalysed by inositol-polyphosphate multikinase: SPRG_07163.
Step 3: 1D-myo-Inositol 1,3,4,5,6-pentakisphosphate <=> Phytic acid. Phytic acid + ADP <=> 1D-myo-Inositol 1,3,4,5,6-pentakisphosphate + ATP (R05202, EC 2.7.1.158). Catalysed by inositol-pentakisphosphate 2-kinase: SPRG_19601.

[Creatine pathway (module M00047, complete in this genome)]
Step 1: L-Arginine <=> Guanidinoacetate. L-Arginine + Glycine <=> L-Ornithine + Guanidinoacetate (R00565, EC 2.1.4.1). Catalysed by glycine amidinotransferase: SPRG_05189.
Step 2: Guanidinoacetate <=> Creatine. S-Adenosyl-L-methionine + Guanidinoacetate <=> S-Adenosyl-L-homocysteine + Creatine (R01883, EC 2.1.1.2). Catalysed by guanidinoacetate N-methyltransferase: SPRG_14186.
Step 3: Creatine <=> Phosphocreatine. ATP + Creatine <=> ADP + Phosphocreatine (R01881, EC 2.7.3.2). Catalysed by creatine kinase: SPRG_00661.
Step 4: Phosphocreatine <=> Creatinine. Phosphocreatine <=> Creatinine + Orthophosphate (R07420). Non-enzymatic.

[Proline biosynthesis, glutamate => proline (module M00015, complete in this genome)]
Step 1: L-Glutamate <=> L-Glutamyl 5-phosphate. ATP + L-Glutamate <=> ADP + L-Glutamyl 5-phosphate (R00239, EC 2.7.2.11). Catalysed by delta-1-pyrroline-5-carboxylate synthetase: SPRG_01557.
Step 2: L-Glutamyl 5-phosphate <=> L-Glutamate 5-semialdehyde. L-Glutamate 5-semialdehyde + Orthophosphate + NADP+ <=> L-Glutamyl 5-phosphate + NADPH + H+ (R03313, EC 1.2.1.41). Catalysed by delta-1-pyrroline-5-carboxylate synthetase: SPRG_01557.
